Pathway: Arginine and proline metabolism - Prochlorococcus marinus NATL1A
KEGG pathway pme00330
Organism: Prochlorococcus marinus NATL1A (Prokaryotes > Bacteria > Cyanobacteriota > Prochlorococcus)
Projected from a reference pathway through KEGG orthologs, so not all of it need apply to this organism.
Class: Metabolism > Amino acid metabolism

Polyamine biosynthesis, arginine => agmatine => putrescine => spermidine (module M00133, complete in this genome):
Step 1: L-Arginine => Agmatine. L-Arginine <=> Agmatine + CO2 (R00566, EC 4.1.1.19). Catalysed by arginine decarboxylase: speA (NATL1_00591).
Step 2: Agmatine => Putrescine. Agmatine + H2O <=> Putrescine + Urea (R01157, EC 3.5.3.11). Catalysed by agmatinase: speB (NATL1_21591).
Step 3: New starting compound: S-Adenosyl-L-methionine => S-Adenosylmethioninamine. S-Adenosyl-L-methionine + H+ <=> S-Adenosylmethioninamine + CO2 (R00178, EC 4.1.1.50). Catalysed by S-adenosylmethionine decarboxylase: speD (NATL1_20181).
Step 4: S-Adenosylmethioninamine + Putrescine => Spermidine. S-Adenosylmethioninamine + Putrescine <=> 5'-Methylthioadenosine + Spermidine (R01920, EC 2.5.1.16). Catalysed by spermidine synthase: speE (NATL1_21581).

Proline biosynthesis, glutamate => proline (module M00015, complete in this genome):
Step 1: L-Glutamate => L-Glutamyl 5-phosphate. ATP + L-Glutamate <=> ADP + L-Glutamyl 5-phosphate (R00239, EC 2.7.2.11). Catalysed by glutamate 5-kinase: proB (NATL1_08281).
Step 2: L-Glutamyl 5-phosphate => L-Glutamate 5-semialdehyde. L-Glutamate 5-semialdehyde + Orthophosphate + NADP+ <=> L-Glutamyl 5-phosphate + NADPH + H+ (R03313, EC 1.2.1.41). Catalysed by glutamate-5-semialdehyde dehydrogenase: proA (NATL1_06461).
Step 3: L-Glutamate 5-semialdehyde <=> (S)-1-Pyrroline-5-carboxylate. L-Glutamate 5-semialdehyde <=> (S)-1-Pyrroline-5-carboxylate + H2O (R03314). Non-enzymatic.
Step 4: (S)-1-Pyrroline-5-carboxylate <=> L-Proline. L-Proline + NADP+ <=> (S)-1-Pyrroline-5-carboxylate + NADPH + H+ (R01251, EC 1.5.1.2). Catalysed by pyrroline-5-carboxylate reductase: proC (NATL1_04481).

Further reactions:
N4-Acetylaminobutanal => 4-Acetamidobutanoate. N4-Acetylaminobutanal + NAD+ + H2O <=> 4-Acetamidobutanoate + NADH + H+ (R05050, EC 1.2.1.3). Catalysed by aldehyde dehydrogenase (NAD+): NATL1_04241.
(S)-1-Pyrroline-5-carboxylate <=> L-Proline. L-Proline + NAD+ <=> (S)-1-Pyrroline-5-carboxylate + NADH + H+ (R01248, EC 1.5.1.2). Catalysed by pyrroline-5-carboxylate reductase: proC.
4-Aminobutyraldehyde => 4-Aminobutanoate. 4-Aminobutyraldehyde + NADP+ + H2O <=> 4-Aminobutanoate + NADPH + H+ (R01986, EC 1.2.1.3). Catalysed by aldehyde dehydrogenase (NAD+): NATL1_04241.
4-Aminobutyraldehyde => 4-Aminobutanoate. 4-Aminobutyraldehyde + NAD+ + H2O <=> 4-Aminobutanoate + NADH + H+ (R02549, EC 1.2.1.3). Catalysed by aldehyde dehydrogenase (NAD+): NATL1_04241.
Creatinine <=> Creatine. Creatinine + H2O <=> Creatine (R01884, EC 3.5.2.10). Catalysed by creatinine amidohydrolase: NATL1_05871.
Creatinine => N-Methylhydantoin. Creatinine + H2O <=> N-Methylhydantoin + Ammonia (R02922, EC 3.5.4.21). Catalysed by cytosine/creatinine deaminase: codA (NATL1_17241).
L-1-Pyrroline-3-hydroxy-5-carboxylate => Hydroxyproline. Hydroxyproline + NAD+ <=> L-1-Pyrroline-3-hydroxy-5-carboxylate + NADH + H+ (R03291, EC 1.5.1.2). Catalysed by pyrroline-5-carboxylate reductase: proC.
L-1-Pyrroline-3-hydroxy-5-carboxylate => Hydroxyproline. Hydroxyproline + NADP+ <=> L-1-Pyrroline-3-hydroxy-5-carboxylate + NADPH + H+ (R03293, EC 1.5.1.2). Catalysed by pyrroline-5-carboxylate reductase: proC.
L-erythro-4-Hydroxyglutamate => (4R)-4-Hydroxy-2-oxoglutarate. L-erythro-4-Hydroxyglutamate + 2-Oxoglutarate <=> (4R)-4-Hydroxy-2-oxoglutarate + L-Glutamate (R05052, EC 2.6.1.1). Catalysed by aspartate aminotransferase: aspC (NATL1_07311).
Peptide => L-Proline. Peptide + H2O <=> L-Proline + Peptide (R00135, EC 3.4.11.5). Catalysed by proline iminopeptidase: NATL1_12631.

Modules complete in this genome:
Polyamine biosynthesis, arginine => agmatine => putrescine => spermidine (M00133)
Proline biosynthesis, glutamate => proline (M00015)
